Iron uptake and metabolism in an organism or community that the file does not name
Subsystem of iABA974 (AzizBenA/iABA974_SoF1_GEM), a genome-scale metabolic model of an organism or community that the file does not name. It holds 6 reactions and 6 genes.
The model file names no subsystems; reactions are grouped by the subsystem or pathway that their identifiers have in BiGG, VMH, KEGG or MetaCyc, so a group may be only a fragment of its pathway.

1. Ferric dicitrate chelation (FE3DCITCH)
   2 Citrate + Iron (Fe3+) ⇌ Fe(III)dicitrate  (cytosol)
   Genes: none (spontaneous)

2. Ferric dicitrate reductase  fmn (FE3DCITR3)
   2 Fe(III)dicitrate + Reduced FMN → 4 Citrate + 2 Fe2+ + FMN + 2 H+  (cytosol)
   Genes: AAFOLC_10165

3. Ferrypioverdine  Pputida specific  Ton dependent transport (FE3PYOVD2tonex)
   Ferrypyoverdine P putida KT2440 specific [extracellular space] + H+ [periplasm] → Ferrypyoverdine P putida KT2440 specific [periplasm] + H+ [cytosol]
   Genes: AAFOLC_15875 and AAFOLC_15880

4. Ferrypyoverdine  dissociation reduction  Pputida specific (FE3PYOVDDR2)
   2 Ferrypyoverdine P putida KT2440 specific + Reduced pyrroloquinoline-quinone ⇌ 2 Fe2+ + 2 H+ + Pyrroloquinoline-quinone + 2 Pyoverdine P putida specific  (periplasm)

5. Pyoverdine export system (PYOVD2tex)
   ATP [cytosol] + H2O [cytosol] + Pyoverdine P putida specific [periplasm] → ADP [cytosol] + H+ [cytosol] + Phosphate [cytosol] + Pyoverdine P putida specific [extracellular space]
   Genes: AAFOLC_08690 and AAFOLC_18200 and AAFOLC_18205

6. Ferripyoverdine complex formation  P putida KT2440 specific (FE3PYOVDL2)
   Iron (Fe3+) + Pyoverdine P putida specific ⇌ Ferrypyoverdine P putida KT2440 specific  (extracellular space)
   Genes: none (spontaneous)

Genes: AAFOLC_10165, AAFOLC_15875, AAFOLC_15880, AAFOLC_08690, AAFOLC_18200, AAFOLC_18205